AGORA2 Escherichia coli KTE230: Fatty acid oxidation
Organism: Escherichia coli KTE230
22 reactions and 25 genes.

- Acetyl-CoA + Butanoyl-CoA <=> 3-Oxohexanoyl-CoA + CoA in the cytosol. acetyl-CoA C-acyltransferase (butanoyl-CoA) (r) (EC 2.3.1.16), encoded by (WP_000531944.1 or A17Y_RS10460 or A17Y_RS01850 or WP_000438745.1) or (WP_000656011.1 or A17Y_RS11240 or WP_000786563.1 or A17Y_RS10460 or A17Y_RS01850 or A17Y_RS08255). MetaNetX MNXR343.
- Acetyl-CoA + Hexanoyl-CoA (n-C6:0CoA) <=> 3-Oxooctanoyl-CoA + CoA in the cytosol. acetyl-CoA C-acyltransferase (hexanoyl-CoA) (r) (EC 2.3.1.16), encoded by WP_000438745.1 or A17Y_RS10460 or A17Y_RS01850 or WP_000531944.1. MetaNetX MNXR344.
- Acetyl-CoA + Octanoyl-CoA (n-C8:0CoA) <=> 3-Oxodecanoyl-CoA + CoA in the cytosol. acetyl-CoA C-acyltransferase (octanoyl-CoA) (r) (EC 2.3.1.16), encoded by WP_000531944.1 or A17Y_RS10460 or A17Y_RS01850 or WP_000438745.1. MetaNetX MNXR345.
- Acetyl-CoA + Decanoyl-CoA (n-C10:0CoA) <=> 3-Oxododecanoyl-CoA + CoA in the cytosol. acetyl-CoA C-acyltransferase (decanoyl-CoA) (r) (EC 2.3.1.16), encoded by WP_000531944.1 or WP_000438745.1 or A17Y_RS10460 or A17Y_RS01850. MetaNetX MNXR346.
- Acetyl-CoA + Dodecanoyl-CoA (n-C12:0CoA) <=> 3-Oxotetradecanoyl-CoA + CoA in the cytosol. acetyl-CoA C-acyltransferase (dodecanoyl-CoA) (r) (EC 2.3.1.16), encoded by WP_000531944.1 or WP_000438745.1 or A17Y_RS10460 or A17Y_RS01850. MetaNetX MNXR347.
- Acetyl-CoA + Tetradecanoyl-CoA (n-C14:0CoA) <=> 3-oxopalmitoyl-CoA(4-) + CoA in the cytosol. acetyl-CoA C-acyltransferase (tetradecanoyl-CoA) (r) (EC 2.3.1.16), encoded by A17Y_RS10460 or A17Y_RS01850 or WP_000438745.1 or WP_000531944.1. MetaNetX MNXR348.
- H2O + O-Acylcarnitine <=> R total + L-Carnitine + H+ in the cytosol. O-Acylcarnitine acylhydrolase, encoded by A17Y_RS18865 or WP_000815434.1.
- L-Carnitine + crotonobetainyl-CoA <=> L-Carnitinyl-CoA + crotonobetaine in the cytosol. crotonobetainyl-CoA: carnitine CoA transferase (EC 2.8.3.21), encoded by A17Y_RS22310. MetaNetX MNXR94174.
- gamma-butyrobetainyl-CoA + NAD+ <=> crotonobetainyl-CoA + H+ + NADH in the cytosol. Butyrobetainyl-CoA conversion to crotonobetainyl-CoA, no gene assigned.
- cis,cis-11,14-eicosadienoyl-CoA + H2O => CoA + Cis,Cis-11,14-Eicosadienoic Acid + H+ in the cytosol. Acylcoa Hydrolase, Cis, Cis-11, 14-Eicosadienoyl Coenzyme A, encoded by A17Y_RS11585 or A17Y_RS20560.
- (13Z,16Z)-Docosadi-13,16-enoyl-CoA + H2O <=> CoA + 13,16-Docosadienoic acid + 2 H+ in the cytosol. (13Z,16Z)-Docosadi-13,16-enoyl-CoA hydrolase, encoded by A17Y_RS20560 or A17Y_RS11585.
- H2O + Octanoyl-ACP (n-C8:0ACP) => acyl carrier protein + H+ + octanoate (n-C8:0) in the cytosol. fatty-acyl-ACP hydrolase (EC 3.1.2.21), encoded by A17Y_RS20560 or A17Y_RS11585. MetaNetX MNXR82687.
- acyl carrier protein + Acetyl-CoA <=> Acetyl-ACP + CoA in the cytosol. Acetyl Coenzyme A Acp Transacylase (EC 2.3.1.38), encoded by A17Y_RS17030 and A17Y_RS17050. MetaNetX MNXR35617.
- Decanoyl-ACP (n-C10:0ACP) + H2O <=> acyl carrier protein + caprate + H+ in the cytosol. fatty-acyl-ACP hydrolase, encoded by A17Y_RS20560 or A17Y_RS11585.
- acyl carrier protein + Malonyl-CoA <=> CoA + Malonyl-[acyl-carrier protein] in the cytosol. Malonyl Coenzyme A-Acp Transacylase (EC 2.3.1.85), encoded by A17Y_RS12525 or A17Y_RS17045. MetaNetX MNXR35619.
- (S)-3-Hydroxyacyl-CoA + NAD+ <=> 3-Oxoacyl-CoA + H+ + NADH in the cytosol. (3S)-3-Hydroxyacyl-CoA:NAD+ oxidoreductase, encoded by A17Y_RS01845 or A17Y_RS10465.
- 3-Hydroxybutanoyl-CoA + NADP+ <=> Acetoacetyl-CoA + 2 H+ + NADPH in the cytosol. (S)-3-Hydroxybutanoyl-CoA:NADP+ oxidoreductase, encoded by WP_000982270.1.
- clupanodonyl CoA + H2O => clupanodonic acid + CoA + H+ in the cytosol. Palmitoyl Coenzyme A Hydrolase (EC 3.1.2.2), encoded by A17Y_RS11585 or A17Y_RS20560.
- 11Z,14Z,17Z-Eicosatrienoyl Coenzyme A + H2O => 11,14,17-Eicosatrienoic acid + CoA + H+ in the cytosol. Palmitoyl Coenzyme A Hydrolase (EC 3.1.2.2), encoded by A17Y_RS20560 or A17Y_RS11585.
- adrenyl coenzyme A + H2O => adrenic acid + CoA + H+ in the cytosol. Palmitoyl Coenzyme A Hydrolase (EC 3.1.2.2), encoded by A17Y_RS20560 or A17Y_RS11585.
- O2 + Palmitoyl-CoA (n-C16:0CoA) + All-trans-Retinol => Retinyl Palmitate + CoA + H2O in the cytosol. Palmitoyl-CoA:retinol O-acyltransferase, encoded by WP_000584522.1 or WP_000086709.1 or A17Y_RS10900.
- H2O + leukotriene C4(2-) <=> L-glutamate + Leukotriene D4 in the cytosol. (5-Glutamyl)-Peptide:Amino-Acid 5-Glutamyltransferase Arachidonic Acid Metabolism (EC 3.4.19.14), encoded by WP_000568394.1 or WP_000513800.1. MetaNetX MNXR100134.